Organism: Homo sapiens

## Associated metabolites
DG(16:1n7/0:0/20:3n6) (PMID 12235169); DG(16:1n7/0:0/20:4n6) (PMID 12235169); DG(16:1n7/0:0/22:2n6) (PMID 12235169); DG(16:1n7/0:0/22:4n6) (PMID 12235169); DG(16:1n7/0:0/22:5n6) (PMID 12235169); DG(16:1n7/0:0/18:3n3) (PMID 12235169); DG(16:1n7/0:0/18:4n3) (PMID 12235169); DG(16:1n7/0:0/20:4n3) (PMID 12235169); DG(16:1n7/0:0/20:5n3) (PMID 12235169); DG(16:1n7/0:0/22:5n3) (PMID 12235169); DG(16:1n7/0:0/22:6n3) (PMID 12235169); DG(18:1n7/0:0/18:1n7) (PMID 12235169); DG(18:1n7/0:0/18:1n9) (PMID 12235169); DG(18:1n7/0:0/20:1n9) (PMID 12235169); DG(18:1n7/0:0/20:3n9) (PMID 12235169); DG(18:1n7/0:0/22:1n9) (PMID 12235169); DG(18:1n7/0:0/24:1n9) (PMID 12235169); DG(18:1n7/0:0/18:2n6) (PMID 12235169); DG(18:1n7/0:0/18:3n6) (PMID 12235169); DG(18:1n7/0:0/20:2n6) (PMID 12235169); DG(18:1n7/0:0/20:3n6) (PMID 12235169); DG(18:1n7/0:0/20:4n6) (PMID 12235169); DG(18:1n7/0:0/22:2n6) (PMID 12235169); DG(18:1n7/0:0/22:4n6) (PMID 12235169); DG(18:1n7/0:0/22:5n6) (PMID 12235169); DG(18:1n7/0:0/18:3n3) (PMID 12235169); DG(18:1n7/0:0/18:4n3) (PMID 12235169); DG(18:1n7/0:0/20:4n3) (PMID 12235169); DG(18:1n7/0:0/20:5n3) (PMID 12235169); DG(18:1n7/0:0/22:5n3) (PMID 12235169); DG(18:1n7/0:0/22:6n3) (PMID 12235169); DG(18:1n9/0:0/18:1n9) (PMID 12235169); DG(18:1n9/0:0/20:1n9) (PMID 12235169); DG(18:1n9/0:0/20:3n9) (PMID 12235169); DG(18:1n9/0:0/22:1n9) (PMID 12235169); DG(18:1n9/0:0/24:1n9) (PMID 12235169); DG(18:1n9/0:0/18:2n6) (PMID 12235169); DG(18:1n9/0:0/18:3n6) (PMID 12235169); DG(18:1n9/0:0/20:2n6) (PMID 12235169); DG(18:1n9/0:0/20:3n6) (PMID 12235169); DG(18:1n9/0:0/20:4n6) (PMID 12235169); DG(18:1n9/0:0/22:2n6) (PMID 12235169); DG(18:1n9/0:0/22:4n6) (PMID 12235169); DG(18:1n9/0:0/22:5n6) (PMID 12235169); DG(18:1n9/0:0/18:3n3) (PMID 12235169); DG(18:1n9/0:0/18:4n3) (PMID 12235169); DG(18:1n9/0:0/20:4n3) (PMID 12235169); DG(18:1n9/0:0/20:5n3) (PMID 12235169); DG(18:1n9/0:0/22:5n3) (PMID 12235169); DG(18:1n9/0:0/22:6n3) (PMID 12235169); DG(20:1n9/0:0/20:1n9) (PMID 12235169); DG(20:1n9/0:0/20:3n9) (PMID 12235169); DG(20:1n9/0:0/22:1n9) (PMID 12235169); DG(20:1n9/0:0/24:1n9) (PMID 12235169); DG(20:1n9/0:0/18:2n6) (PMID 12235169); DG(20:1n9/0:0/18:3n6) (PMID 12235169); DG(20:1n9/0:0/20:2n6) (PMID 12235169); DG(20:1n9/0:0/20:3n6) (PMID 12235169); DG(20:1n9/0:0/20:4n6) (PMID 12235169); DG(20:1n9/0:0/22:2n6) (PMID 12235169); DG(20:1n9/0:0/22:4n6) (PMID 12235169); DG(20:1n9/0:0/22:5n6) (PMID 12235169); DG(20:1n9/0:0/18:3n3) (PMID 12235169); DG(20:1n9/0:0/18:4n3) (PMID 12235169); DG(20:1n9/0:0/20:4n3) (PMID 12235169); DG(20:1n9/0:0/20:5n3) (PMID 12235169); DG(20:1n9/0:0/22:5n3) (PMID 12235169); DG(20:1n9/0:0/22:6n3) (PMID 12235169); DG(20:3n9/0:0/20:3n9) (PMID 12235169); DG(20:3n9/0:0/22:1n9) (PMID 12235169); DG(20:3n9/0:0/24:1n9) (PMID 12235169); DG(20:3n9/0:0/18:2n6) (PMID 12235169); DG(20:3n9/0:0/18:3n6) (PMID 12235169); DG(20:3n9/0:0/20:2n6) (PMID 12235169); DG(20:3n9/0:0/20:3n6) (PMID 12235169); DG(20:3n9/0:0/20:4n6) (PMID 12235169); DG(20:3n9/0:0/22:2n6) (PMID 12235169); DG(20:3n9/0:0/22:4n6) (PMID 12235169); DG(20:3n9/0:0/22:5n6) (PMID 12235169); DG(20:3n9/0:0/18:3n3) (PMID 12235169); DG(20:3n9/0:0/18:4n3) (PMID 12235169); DG(20:3n9/0:0/20:4n3) (PMID 12235169); DG(20:3n9/0:0/20:5n3) (PMID 12235169); DG(20:3n9/0:0/22:5n3) (PMID 12235169); DG(20:3n9/0:0/22:6n3) (PMID 12235169); DG(22:1n9/0:0/22:1n9) (PMID 12235169); DG(22:1n9/0:0/24:1n9) (PMID 12235169); DG(22:1n9/0:0/18:2n6) (PMID 12235169); DG(22:1n9/0:0/18:3n6) (PMID 12235169); DG(22:1n9/0:0/20:2n6) (PMID 12235169); DG(22:1n9/0:0/20:3n6) (PMID 12235169); DG(22:1n9/0:0/20:4n6) (PMID 12235169); DG(22:1n9/0:0/22:2n6) (PMID 12235169); DG(22:1n9/0:0/22:4n6) (PMID 12235169); DG(22:1n9/0:0/22:5n6) (PMID 12235169); DG(22:1n9/0:0/18:3n3) (PMID 12235169); DG(22:1n9/0:0/18:4n3) (PMID 12235169); DG(22:1n9/0:0/20:4n3) (PMID 12235169); DG(22:1n9/0:0/20:5n3) (PMID 12235169); DG(22:1n9/0:0/22:5n3) (PMID 12235169); DG(22:1n9/0:0/22:6n3) (PMID 12235169); DG(24:1n9/0:0/24:1n9) (PMID 12235169); DG(24:1n9/0:0/18:2n6) (PMID 12235169); DG(24:1n9/0:0/18:3n6) (PMID 12235169); DG(24:1n9/0:0/20:2n6) (PMID 12235169); DG(24:1n9/0:0/20:3n6) (PMID 12235169); DG(24:1n9/0:0/20:4n6) (PMID 12235169); DG(24:1n9/0:0/22:2n6) (PMID 12235169); DG(24:1n9/0:0/22:4n6) (PMID 12235169); DG(24:1n9/0:0/22:5n6) (PMID 12235169); DG(24:1n9/0:0/18:3n3) (PMID 12235169); DG(24:1n9/0:0/18:4n3) (PMID 12235169); DG(24:1n9/0:0/20:4n3) (PMID 12235169); DG(24:1n9/0:0/20:5n3) (PMID 12235169); DG(24:1n9/0:0/22:5n3) (PMID 12235169); DG(24:1n9/0:0/22:6n3) (PMID 12235169); DG(18:2n6/0:0/18:2n6) (PMID 12235169); DG(18:2n6/0:0/18:3n6) (PMID 12235169); DG(18:2n6/0:0/20:2n6) (PMID 12235169); DG(18:2n6/0:0/20:3n6) (PMID 12235169); DG(18:2n6/0:0/20:4n6) (PMID 12235169); DG(18:2n6/0:0/22:2n6) (PMID 12235169); DG(18:2n6/0:0/22:4n6) (PMID 12235169); DG(18:2n6/0:0/22:5n6) (PMID 12235169); DG(18:2n6/0:0/18:3n3) (PMID 12235169); DG(18:2n6/0:0/18:4n3) (PMID 12235169); DG(18:2n6/0:0/20:4n3) (PMID 12235169); DG(18:2n6/0:0/20:5n3) (PMID 12235169); DG(18:2n6/0:0/22:5n3) (PMID 12235169); DG(18:2n6/0:0/22:6n3) (PMID 12235169); DG(18:3n6/0:0/18:3n6) (PMID 12235169); DG(18:3n6/0:0/20:2n6) (PMID 12235169); DG(18:3n6/0:0/20:3n6) (PMID 12235169); DG(18:3n6/0:0/20:4n6) (PMID 12235169); DG(18:3n6/0:0/22:2n6) (PMID 12235169); DG(18:3n6/0:0/22:4n6) (PMID 12235169); DG(18:3n6/0:0/22:5n6) (PMID 12235169); DG(18:3n6/0:0/18:3n3) (PMID 12235169); DG(18:3n6/0:0/18:4n3) (PMID 12235169); DG(18:3n6/0:0/20:4n3) (PMID 12235169); DG(18:3n6/0:0/20:5n3) (PMID 12235169); DG(18:3n6/0:0/22:5n3) (PMID 12235169); DG(18:3n6/0:0/22:6n3) (PMID 12235169); DG(20:2n6/0:0/20:2n6) (PMID 12235169); DG(20:2n6/0:0/20:3n6) (PMID 12235169); DG(20:2n6/0:0/20:4n6) (PMID 12235169); DG(20:2n6/0:0/22:2n6) (PMID 12235169); DG(20:2n6/0:0/22:4n6) (PMID 12235169); DG(20:2n6/0:0/22:5n6) (PMID 12235169); DG(20:2n6/0:0/18:3n3) (PMID 12235169); DG(20:2n6/0:0/18:4n3) (PMID 12235169); DG(20:2n6/0:0/20:4n3) (PMID 12235169); DG(20:2n6/0:0/20:5n3) (PMID 12235169); DG(20:2n6/0:0/22:5n3) (PMID 12235169); DG(20:2n6/0:0/22:6n3) (PMID 12235169); DG(20:3n6/0:0/20:3n6) (PMID 12235169); DG(20:3n6/0:0/20:4n6) (PMID 12235169); DG(20:3n6/0:0/22:2n6) (PMID 12235169); DG(20:3n6/0:0/22:4n6) (PMID 12235169); DG(20:3n6/0:0/22:5n6) (PMID 12235169); DG(20:3n6/0:0/18:3n3) (PMID 12235169); DG(20:3n6/0:0/18:4n3) (PMID 12235169); DG(20:3n6/0:0/20:4n3) (PMID 12235169); DG(20:3n6/0:0/20:5n3) (PMID 12235169); DG(20:3n6/0:0/22:5n3) (PMID 12235169); DG(20:3n6/0:0/22:6n3) (PMID 12235169); DG(20:4n6/0:0/20:4n6) (PMID 12235169); DG(20:4n6/0:0/22:2n6) (PMID 12235169); DG(20:4n6/0:0/22:4n6) (PMID 12235169); DG(20:4n6/0:0/22:5n6) (PMID 12235169); DG(20:4n6/0:0/18:3n3) (PMID 12235169); DG(20:4n6/0:0/18:4n3) (PMID 12235169); DG(20:4n6/0:0/20:4n3) (PMID 12235169); DG(20:4n6/0:0/20:5n3) (PMID 12235169); DG(20:4n6/0:0/22:5n3) (PMID 12235169); DG(20:4n6/0:0/22:6n3) (PMID 12235169); DG(22:2n6/0:0/22:2n6) (PMID 12235169); DG(22:2n6/0:0/22:4n6) (PMID 12235169); DG(22:2n6/0:0/22:5n6) (PMID 12235169); DG(22:2n6/0:0/18:3n3) (PMID 12235169); DG(22:2n6/0:0/18:4n3) (PMID 12235169); DG(22:2n6/0:0/20:4n3) (PMID 12235169); DG(22:2n6/0:0/20:5n3) (PMID 12235169); DG(22:2n6/0:0/22:5n3) (PMID 12235169); DG(22:2n6/0:0/22:6n3) (PMID 12235169); DG(22:4n6/0:0/22:4n6) (PMID 12235169); DG(22:4n6/0:0/22:5n6) (PMID 12235169); DG(22:4n6/0:0/18:3n3) (PMID 12235169); DG(22:4n6/0:0/18:4n3) (PMID 12235169); DG(22:4n6/0:0/20:4n3) (PMID 12235169); DG(22:4n6/0:0/20:5n3) (PMID 12235169); DG(22:4n6/0:0/22:5n3) (PMID 12235169); DG(22:4n6/0:0/22:6n3) (PMID 12235169); DG(22:5n6/0:0/22:5n6) (PMID 12235169); DG(22:5n6/0:0/18:3n3) (PMID 12235169); DG(22:5n6/0:0/18:4n3) (PMID 12235169); DG(22:5n6/0:0/20:4n3) (PMID 12235169); DG(22:5n6/0:0/20:5n3) (PMID 12235169); DG(22:5n6/0:0/22:5n3) (PMID 12235169); DG(22:5n6/0:0/22:6n3) (PMID 12235169); DG(18:3n3/0:0/18:3n3) (PMID 12235169); DG(18:3n3/0:0/18:4n3) (PMID 12235169); DG(18:3n3/0:0/20:4n3) (PMID 12235169); DG(18:3n3/0:0/20:5n3) (PMID 12235169); DG(18:3n3/0:0/22:5n3) (PMID 12235169); DG(18:3n3/0:0/22:6n3) (PMID 12235169); DG(18:4n3/0:0/18:4n3) (PMID 12235169); DG(18:4n3/0:0/20:4n3) (PMID 12235169); DG(18:4n3/0:0/20:5n3) (PMID 12235169); DG(18:4n3/0:0/22:5n3) (PMID 12235169); DG(18:4n3/0:0/22:6n3) (PMID 12235169); DG(20:4n3/0:0/20:4n3) (PMID 12235169); DG(20:4n3/0:0/20:5n3) (PMID 12235169); DG(20:4n3/0:0/22:5n3) (PMID 12235169); DG(20:4n3/0:0/22:6n3) (PMID 12235169); DG(20:5n3/0:0/20:5n3) (PMID 12235169); DG(20:5n3/0:0/22:5n3) (PMID 12235169); DG(20:5n3/0:0/22:6n3) (PMID 12235169); DG(22:5n3/0:0/22:5n3) (PMID 12235169); DG(22:5n3/0:0/22:6n3) (PMID 12235169); DG(22:6n3/0:0/22:6n3) (PMID 12235169)

## Gene Ontology
Function: catalytic activity
Process: metabolic process

## References
PMID 15489334, PMID 15057824, PMID 10873384, PMID 12235169

Protein: Long-chain fatty acid transport protein 1 (gene SLC27A1, UniProt Q6PCB7, HMDBP03176, locus 19p13.11); also called FATP-1, Fatty acid transport protein 1, Solute carrier family 27 member 1 (part 38 of 38)